ModelinRefCondition_gdp_c (bgoli/cbmpy-dev): Porphyrin and chlorophyll metabolism
Organism: an organism or community that the file does not name
19 reactions.
The model file names no subsystems; reactions are grouped by the subsystem or pathway that their identifiers have in BiGG, VMH, KEGG or MetaCyc, so a group may be only a fragment of its pathway.

1. precorrin-6A reductase (PC6AR), EC 1.3.1.54
   H+ + NADPH + Precorrin 6A => NADP+ + Precorrin 6B  (cytosol)

2. precorrin-6Y C5,15-methyltransferase (decarboxylating) (PC6YM), EC 2.1.1.132
   2 S-Adenosyl-L-methionine + Precorrin 6B => 2 H+ + CO2 + 2 S-Adenosyl-L-homocysteine + Precorrin 8  (cytosol)

3. Hydrogenobyrinate  <=> Hydrogenobyrinate a,c diamide (R05224)
   2 ATP + H2O + 2 L-Glutamine + Reduced ferredoxin + Hydrogenobyrinate => 2 ADP + H+ + Diphosphate + 2 L-Glutamate + Oxidized ferredoxin + Hydrogenobyrinate a,c diamide  (cytosol)

4. chlorophyll a synthase (CHPHYS), EC 2.5.1.62
   H+ + Chlorophyllide a + Phytyl diphosphate => Diphosphate + Chlorophyll a  (cytosol)

5. precorrin-2 C20-methyltransferase (PC20M), EC 2.1.1.130
   S-Adenosyl-L-methionine + dihydrosirohydrochlorin => H+ + S-Adenosyl-L-homocysteine + Precorrin 3 A  (cytosol)

6. Precorrin 3A + Oxygen <=> Precorrin 3B (R05217)
   H+ + 0.5 O2 + Precorrin 3 A => Precorrin 3B  (cytosol)

7. precorrin-3B C17-methyltransferase (PC17M), EC 2.1.1.131
   S-Adenosyl-L-methionine + Precorrin 3B => 3 H+ + S-Adenosyl-L-homocysteine + Precorrin 4  (cytosol)

8. precorrin-4 C11-methyltransferase (PC11M), EC 2.1.1.133
   S-Adenosyl-L-methionine + Precorrin 4 => H+ + S-Adenosyl-L-homocysteine + Precorrin 5  (cytosol)

9. cob(I)yrinic acid a,c-diamide adenosyltransferase (CYRDAAT), EC 2.5.1.17
   ATP + H+ + Cob(I)yrinate a,c diamide => Adenosyl cobyrinate diamide + Inorganic triphosphate  (cytosol)

10. uroporphyrinogen decarboxylase (uroporphyrinogen I) (UPPDC2), EC 4.1.1.37
   4 H+ + Uroporphyrinogen I => 4 CO2 + Coproporphyrinogen I  (cytosol)

11. Mg-protoporphyrin IX magnesium-lyase (MPML), EC 6.6.1.1
   ATP + H2O + Protoporphyrin + magnesium <=> ADP + 3 H+ + Phosphate + Magnesium protoporphyrin  (cytosol)

12. S-adenosyl-L-methionine_magnesium-protoporphyrin-IX O-methyltransferase (MPOMT), EC 2.1.1.11
   S-Adenosyl-L-methionine + Magnesium protoporphyrin => S-Adenosyl-L-homocysteine + Magnesium protoporphyrin monomethyl ester  (cytosol)

13. magnesium-protoporphyrin-IX 13-monomethyl ester,NADPH_h2o oxidoreductase (hydroxylating) (MPOMC2)
   H2O + NADP+ + Magnesium protoporphyrin monomethyl ester => H+ + NADPH + 13(1)-Hydroxy-magnesium-protoporphyrin IX 13-monomethyl ester  (cytosol)

14. magnesium-protoporphyrin-IX 13-monomethyl ester,NADPH_oxygen oxidoreductase (hydroxylating) (MPOMMM), EC 1.14.13.81
   H+ + O2 + NADPH + 13(1)-Hydroxy-magnesium-protoporphyrin IX 13-monomethyl ester => 2 H2O + NADP+ + 13(1)-Oxo-magnesium-protoporphyrin IX 13-monomethyl ester  (cytosol)

15. magnesium-protoporphyrin-IX 13-monomethyl ester NADPH_oxygen oxidoreductase (hydroxylating) (MPOMOR), EC 1.14.13.81
   H+ + O2 + NADPH + 13(1)-Oxo-magnesium-protoporphyrin IX 13-monomethyl ester => 2 H2O + NADP+ + Divinylprotochlorophyllide  (cytosol)

16. divinyl protochlorophyllide a 8-vinyl-reductase (DVOCHR), EC 1.3.1.75
   H+ + NADPH + Divinylprotochlorophyllide => NADP+ + Protochlorophyllide  (cytosol)

17. magnesium-protoporphyrin-IX 13-monomethyl ester,NADPH (MPOMOR2)
   NADP+ + 13(1)-Oxo-magnesium-protoporphyrin IX 13-monomethyl ester => H+ + NADPH + Divinylprotochlorophyllide  (cytosol)

18. magnesium-protoporphyrin-IX 13-monomethyl ester,NADPH (MPOMMM2)
   NADP+ + 13(1)-Hydroxy-magnesium-protoporphyrin IX 13-monomethyl ester => H+ + NADPH + 13(1)-Oxo-magnesium-protoporphyrin IX 13-monomethyl ester  (cytosol)

19. magnesium-protoporphyrin-IX 13-monomethyl ester,NADPH_oxygen oxidoreductase (hydroxylating) (MPOMC1), EC 1.14.13.81
   H+ + O2 + NADPH + Magnesium protoporphyrin monomethyl ester => H2O + NADP+ + 13(1)-Hydroxy-magnesium-protoporphyrin IX 13-monomethyl ester  (cytosol)